One subsystem of Escherichia_31 (cgj-tang/MAMBO_MCMC_run), a genome-scale metabolic model of Escherichia coli 042: 17 reactions and 27 genes.
The model file names no subsystems; reactions are grouped by the subsystem or pathway that their identifiers have in BiGG, VMH, KEGG or MetaCyc, so a group may be only a fragment of its pathway.

1. Glycerate NAD oxidoreductase, EC 1.1.1.60
   NAD + Glycerate <-> NADH + H+ + Tartronate semialdehyde  (cytosol_0)
   Genes: ((fig|216592.3.peg.580) or (fig|216592.3.peg.3549)) or ((fig|216592.3.peg.580) or (fig|216592.3.peg.3549))

2. hydroxypyruvate aldose ketose isomerase, EC 5.3.1.22
   Hydroxypyruvate <-> Tartronate semialdehyde  (cytosol_0)
   Genes: fig|216592.3.peg.579

3. Glycerate NADP oxidoreductase, EC 1.1.1.60
   NADP + Glycerate <-> NADPH + H+ + Tartronate semialdehyde  (cytosol_0)
   Genes: ((fig|216592.3.peg.580) or (fig|216592.3.peg.3549)) or ((fig|216592.3.peg.3549) or (fig|216592.3.peg.580))

4. isocitrate glyoxylate lyase succinate forming, EC 4.1.3.1
   Isocitrate <-> Succinate + Glyoxalate  (cytosol_0)
   Genes: fig|216592.3.peg.4543

5. glyoxylate carboxy lyase dimerizing tartronate semialdehyde forming, EC 4.1.1.47
   2 Glyoxalate + H+ -> CO2 + Tartronate semialdehyde  (cytosol_0)
   Genes: fig|216592.3.peg.578

6. 4 hydroxy 2 oxoglutarate glyoxylate lyase pyruvate forming, EC 4.1.3.16, 4.1.3.42
   4-Hydroxy-2-oxoglutarate <-> Pyruvate + Glyoxalate  (cytosol_0)
   Genes: ((fig|216592.3.peg.2098) and (fig|216592.3.peg.2098)) or (fig|216592.3.peg.2098)

7. 2 oxoglutarate glyoxylate succinaldehydetransferase decarboxylating, EC 2.2.1.5
   CO2 + 2-Hydroxy-3-oxoadipate <-> 2-Oxoglutarate + Glyoxalate + H+  (cytosol_0)
   Genes: fig|216592.3.peg.2624

8. R tartrate hydro lyase oxaloacetate forming, EC 4.2.1.32
   Tartrate -> H2O + Oxaloacetate  (cytosol_0)
   Genes: (fig|216592.3.peg.3487) or (fig|216592.3.peg.3486)

9. rxn03440, EC 4.2.1.148
   L-erythro-3-Methylmalyl-CoA <-> H2O + Mesaconyl-CoA  (cytosol_0)
   Genes: (fig|216592.3.peg.4377) or (fig|216592.3.peg.2700)

10. hydrogen-peroxide:hydrogen-peroxide oxidoreductase, EC 1.11.1.21, 1.11.1.6
   2 H2O2 -> 2 H2O + O2  (cytosol_0)
   Genes: ((fig|216592.3.peg.1972) or (fig|216592.3.peg.4481)) or ((fig|216592.3.peg.4481) or (fig|216592.3.peg.1972))

11. 10-Formyltetrahydrofolate amidohydrolase, EC 3.5.1.10
   H2O + 10-Formyltetrahydrofolate -> Formate + H+ + Tetrahydrofolate  (cytosol_0)
   Genes: fig|216592.3.peg.1335

12. Formate:NAD+ oxidoreductase, EC 1.17.1.9, 1.2.1.2
   NAD + Formate -> NADH + CO2  (cytosol_0)
   Genes: (fig|216592.3.peg.1664) or (fig|216592.3.peg.1662) or (fig|216592.3.peg.1663) or (fig|216592.3.peg.1690) or (fig|216592.3.peg.4428) or (fig|216592.3.peg.4426) or (fig|216592.3.peg.4427) or (fig|216592.3.peg.4430)

13. glycine synthase, EC 1.4.4.2, 1.8.1.4, 2.1.2.10
   NAD + Glycine + Tetrahydrofolate <-> NADH + CO2 + NH3 + 5-10-Methylenetetrahydrofolate  (cytosol_0)
   Genes: fig|216592.3.peg.2826

14. 2-Phosphoglycolate phosphohydrolase, EC 3.1.3.18
   H2O + 2-Phosphoglycolate -> Phosphate + Glycolate  (cytosol_0)
   Genes: fig|216592.3.peg.3787

15. Glycolate oxygen 2 oxidoreductase, EC 1.1.3.15
   O2 + Glycolate -> H2O2 + Glyoxalate  (cytosol_0)
   Genes: unknown gene and (fig|216592.3.peg.3392)

16. 1 2 Ethanediol NAD oxidoreductase, EC 1.1.1.77
   NAD + 1,2-Ethanediol <-> NADH + H+ + Glycolaldehyde  (cytosol_0)
   Genes: fig|216592.3.peg.3130

17. glycolaldehyde:NAD+ oxidoreductase, EC 1.2.1.21
   H2O + NAD + Glycolaldehyde -> NADH + 2 H+ + Glycolate  (cytosol_0)
   Genes: fig|216592.3.peg.1605

Genes: fig|216592.3.peg.580, fig|216592.3.peg.3549, fig|216592.3.peg.4543, fig|216592.3.peg.3487, fig|216592.3.peg.3486, fig|216592.3.peg.4377, fig|216592.3.peg.2700, fig|216592.3.peg.579, fig|216592.3.peg.1605, fig|216592.3.peg.1972, fig|216592.3.peg.4481, fig|216592.3.peg.2826, fig|216592.3.peg.578, fig|216592.3.peg.3392, fig|216592.3.peg.2098, fig|216592.3.peg.1335, fig|216592.3.peg.1664, fig|216592.3.peg.1662, fig|216592.3.peg.1663, fig|216592.3.peg.1690, fig|216592.3.peg.4428, fig|216592.3.peg.4426, fig|216592.3.peg.4427, fig|216592.3.peg.4430, fig|216592.3.peg.3787, fig|216592.3.peg.2624, fig|216592.3.peg.3130

Subsystem: Glyoxylate and dicarboxylate metabolism